iPP668 (opencobra/m_model_collection): Vitamin B6 metabolism
Organism: an organism or community that the file does not name
3 reactions.
The model file names no subsystems; reactions are grouped by the subsystem or pathway that their identifiers have in BiGG, VMH, KEGG or MetaCyc, so a group may be only a fragment of its pathway.

- pyr + nad + phthr + g3p -> 2 h2o + 2 co2 + pdx5p + nadh + pi in the cytoplasm. PDX5PSYN, no gene assigned.
- pdx5p + o2 <-> pydx5p + h2o2 in the cytoplasm. PDX5PO, no gene assigned.
- o2 + pydxn <-> pydx + h2o2 in the cytoplasm. Pyridoxine oxidase (EC 1.1.3.12, 1.4.3.5), no gene assigned.